filtered-Reactions.tbl (DriesClose/Validation-PaRMMoSaHN): gluconeogenesis III
Organism: an organism or community that the file does not name
14 reactions and 9 genes.

reaction | equation | compartment | EC | gene rule | PMID
Pyruvate:carbon-dioxide ligase (ADP-forming) | Pyruvate + ATP + H2CO3 -> H+ + ADP + Phosphate + Oxaloacetate | cytosol | 6.4.1.1 | OCPOBL_02505 | -
2-phospho-D-glycerate hydro-lyase (phosphoenolpyruvate-forming) | 2-Phospho-D-glycerate <-> H2O + Phosphoenolpyruvate | cytosol | 4.2.1.11 | OCPOBL_03835 | -
D-glucose-6-phosphate aldose-ketose-isomerase | D-glucose-6-phosphate <-> D-fructose-6-phosphate | cytosol | 5.3.1.9 | OCPOBL_16605 or OCPOBL_20340 | -
beta-D-Glucose 6-phosphate ketol-isomerase | beta-D-Glucose 6-phosphate <-> D-fructose-6-phosphate | cytosol | 5.3.1.9 | OCPOBL_16605 or OCPOBL_20340 | -
D-fructose-1,6-bisphosphate D-glyceraldehyde-3-phosphate-lyase (glycerone-phosphate-forming) | D-fructose-1,6-bisphosphate <-> Glycerone-phosphate + Glyceraldehyde3-phosphate | cytosol | 4.1.2.13, 4.1.2.7 | OCPOBL_10280 or OCPOBL_11125 | -
D-glyceraldehyde-3-phosphate aldose-ketose-isomerase | Glyceraldehyde3-phosphate <-> Glycerone-phosphate | cytosol | 5.3.1.1 | OCPOBL_03765 | -
Sedoheptulose 1,7-bisphosphate D-glyceraldehyde-3-phosphate-lyase | Sedoheptulose 1,7-bisphosphate <-> Glycerone-phosphate + D-Erythrose4-phosphate | cytosol | 4.1.2.13, 4.1.2.7 | OCPOBL_10280 or OCPOBL_11125 | -
D-Fructose 1-phosphate D-glyceraldehyde-3-phosphate-lyase | D-fructose-1-phosphate <-> Glycerone-phosphate + D-Glyceraldehyde | cytosol | 4.1.2.13, 4.1.2.7 | OCPOBL_10280 or OCPOBL_11125 | -
beta-D-fructose-1,6-bisphosphate D-glyceraldehyde-3-phosphate-lyase (glycerone-phosphate-forming) | 1,6-di-O-phosphonato-beta-D-fructofuranose <-> Glycerone-phosphate + Glyceraldehyde3-phosphate | cytosol | 4.1.2.13, 4.1.2.7 | OCPOBL_10280 or OCPOBL_11125 | -
D-Glyceraldehyde-3-phosphate:NAD+ oxidoreductase(phosphorylating) | Phosphate + NAD + Glyceraldehyde3-phosphate <-> H+ + NADH + 1,3-Bisphospho-D-glycerate | cytosol | 1.2.1.12 | OCPOBL_03755 | -
ATP:3-phospho-D-glycerate 1-phosphotransferase | ATP + 3-Phosphoglycerate <-> ADP + 1,3-Bisphospho-D-glycerate | cytosol | 2.7.2.3 | OCPOBL_03760 | -
alpha-D-Glucose 6-phosphate ketol-isomerase | D-glucose-6-phosphate <-> beta-D-Glucose 6-phosphate | cytosol | 5.3.1.9 | OCPOBL_16605 or OCPOBL_20340 | -
3-Phospho-D-erythronate hydro-lyase | 3-Phospho-D-erythronate <-> H2O + Phosphoenol-4-deoxy-3-tetrulosonate | cytosol | 4.2.1.11 | OCPOBL_03835 | -
alpha-D-Glucose 6-phosphate ketol-isomerase | 6-O-phosphonato-alpha-D-glucopyranose <-> 6-O-phosphonato-beta-D-fructofuranose | cytosol | 5.3.1.9 | OCPOBL_16605 or OCPOBL_20340 | -